Path2Models BMID000000142707: Zeatin biosynthesis
Organism: Clostridium thermocellum (strain DSM 1313 / LMG 6656 / LQ8)
1 reaction and 1 gene.
The model assigns no subsystems; reactions are grouped by the KEGG pathway of their KEGG reaction, so a group may be only a fragment of its pathway. Arrows are two-way because the pipeline did not curate directions.

1. delta2-isopentenyl-diphosphate:tRNA isopentenyltransferase (MNXR59223_i), EC 2.5.1.75, 2.5.1.8
   Dimethylallyl diphosphate + polynucleotide <-> diphosphate(3-) + tRNA containing 6-isopentenyladenosine  (intracellular)
   Genes: Clo1313_1447